One subsystem of GCA_010120595.1 (dienerlab/2026_strain_course), a genome-scale metabolic model of an organism or community that the file does not name: 12 reactions and 2 genes.

- L-Tyrosine + 4-methylthio 2-oxobutyrate ⇌ L-Methionine + p-hydroxyphenylpyruvate in the cytosol. methionine aminotransferase (EC 2.6.1.1, 2.6.1.57, 2.6.1.5, 2.6.1.27), encoded by CP038020_1_1385 or CP038020_1_433.
- L-Glutamate + 4-methylthio 2-oxobutyrate ⇌ L-Methionine + 2-Oxoglutarate in the cytosol. 2-keto-4-methylthiobutyrate transamination (EC 2.6.1.1, 2.6.1.57, 2.6.1.27), encoded by CP038020_1_1385 or CP038020_1_433.
- 2-Oxoglutarate + L-Aspartate ⇌ L-Glutamate + Oxaloacetate in the cytosol. L-Aspartate:2-oxoglutarate aminotransferase (EC 2.6.1.1, 2.6.1.57, 2.6.1.27), encoded by CP038020_1_1385 or CP038020_1_433.
- 2-Oxoglutarate + L-Tryptophan ⇌ L-Glutamate + Indolepyruvate in the cytosol. L-Tryptophan:2-oxoglutarate aminotransferase (EC 2.6.1.1, 2.6.1.57, 2.6.1.27), encoded by CP038020_1_1385 or CP038020_1_433.
- 2-Oxoglutarate + L-Phenylalanine ⇌ L-Glutamate + Phenylpyruvate in the cytosol. L-Phenylalanine:2-oxoglutarate aminotransferase (EC 2.6.1.1, 2.6.1.57, 2.6.1.27), encoded by CP038020_1_1385 or CP038020_1_433.
- 2-Oxoglutarate + L-Tyrosine ⇌ L-Glutamate + p-hydroxyphenylpyruvate in the cytosol. L-Tyrosine:2-oxoglutarate aminotransferase (EC 2.6.1.1, 2.6.1.57, 2.6.1.27), encoded by CP038020_1_1385 or CP038020_1_433.
- 2-Oxoglutarate + L-Cysteine ⇌ L-Glutamate + Mercaptopyruvate in the cytosol. L-Cysteine:2-oxoglutarate aminotransferase (EC 2.6.1.1, 2.6.1.57, 2.6.1.27), encoded by CP038020_1_1385 or CP038020_1_433.
- 2-Oxoglutarate + L-Cysteate ⇌ L-Glutamate + 3-Sulfopyruvate in the cytosol. L-Cysteate:2-oxoglutarate aminotransferase (EC 2.6.1.1, 2.6.1.57, 2.6.1.27), encoded by CP038020_1_1385 or CP038020_1_433.
- 2-Oxoglutarate + 3-Sulfinoalanine ⇌ L-Glutamate + 3-Sulfinopyruvate in the cytosol. 3-Sulfino-L-alanine:2-oxoglutarate aminotransferase (EC 2.6.1.1, 2.6.1.57, 2.6.1.27), encoded by CP038020_1_1385 or CP038020_1_433.
- 2-Oxoglutarate + 5-Hydroxy-L-tryptophan ⇌ L-Glutamate + 5-Hydroxyindolepyruvate in the cytosol. 5-Hydroxy-L-tryptophan:2-oxoglutarate aminotransferase (EC 2.6.1.1, 2.6.1.57, 2.6.1.27), encoded by CP038020_1_1385 or CP038020_1_433.
- 2-Oxoglutarate + (2S,4R)-2-amino-4-hydroxypentanedioate ⇌ L-Glutamate + (2R)-2-hydroxy-4-oxopentanedioate in the cytosol. L-erythro-4-Hydroxyglutamate:2-oxoglutarate aminotransferase (EC 2.6.1.1, 2.6.1.57, 2.6.1.27), encoded by CP038020_1_1385 or CP038020_1_433.
- Oxaloacetate + Pretyrosine ⇌ L-Aspartate + Prephenate in the cytosol. L-arogenate:2-oxoglutarate aminotransferase (EC 2.6.1.1, 2.6.1.57, 2.6.1.27), encoded by CP038020_1_1385 or CP038020_1_433.

Genes: CP038020_1_1385, CP038020_1_433

Subsystem: L-tyrosine degradation I